filtered-Reactions.tbl (DriesClose/Validation-PaRMMoSaHN): glucosinolate biosynthesis from homomethionine
Organism: an organism or community that the file does not name
7 reactions and 4 genes.

1. L-Cysteine hydrogen-sulfide-lyase (deaminating; pyruvate-forming), EC 4.4.1.1, 4.2.1.15
   H2O + L-Cysteine -> H+ + Pyruvate + NH3 + H2S  (cytosol)
   Genes: BCPNCO_00570 or BCPNCO_02180 or BCPNCO_02185 or BCPNCO_04915

2. L-Cystine L-Cysteine-lyase (deaminating), EC 4.4.1.1, 4.2.1.15
   H2O + L-Cystine <-> Pyruvate + NH3 + Thiocysteine  (cytosol)
   Genes: BCPNCO_00570 or BCPNCO_02180 or BCPNCO_02185 or BCPNCO_04915

3. Cystathionine L-homocysteine-lyase (deaminating), EC 4.4.1.13, 4.4.1.6, 4.4.1.8
   H2O + Cystathionine -> Pyruvate + NH3 + Homocysteine  (cytosol)
   Genes: BCPNCO_04915

4. Selenocystathionine L-homocysteine-lyase (deaminating), EC 4.4.1.13, 4.4.1.6, 4.4.1.8
   H2O + Selenocystathionine -> Pyruvate + NH3 + Selenohomocysteine  (cytosol)
   Genes: BCPNCO_04915

5. S-Alkyl-L-cysteine alkylthiol-lyase (deaminating), EC 4.4.1.13, 4.4.1.6, 4.4.1.8
   H2O + H+ + S-Alkyl-L-cysteine -> Pyruvate + NH3 + Alkyl thiol  (cytosol)
   Genes: BCPNCO_04915

6. RS-CH2-CH(NH3+)COO- thiol-lyase (deaminating), EC 4.4.1.13, 4.4.1.6, 4.4.1.8
   H2O + H+ + S-Aryl-L-cysteine -> Pyruvate + NH3 + RSH  (cytosol)
   Genes: BCPNCO_04915

7. L-cystathionine L-homocysteine-lyase (deaminating; pyruvate-forming), EC 4.4.1.13, 4.4.1.6, 4.4.1.8
   H2O + (2R)-2-azaniumyl-4-{[(2R)-2-azaniumyl-2-carboxylatoethyl]sulfanyl}butanoate -> Pyruvate + NH3 + Homocysteine  (cytosol)
   Genes: BCPNCO_04915

Genes: BCPNCO_00570, BCPNCO_02180, BCPNCO_02185, BCPNCO_04915